One subsystem of phaeogem Phytophthora infestans, a genome-scale metabolic model of Phytophthora infestans: 3 reactions and 22 genes.

1. 13-prostaglandin reductase
   15-dehydro-prostaglandin E2 + NAD(P)H + H+ => 13,14-dihydro-15-dehydro-prostaglandin E2 + NAD(P)+  (cytosol)
   Genes: (PITG_19736T0 and PITG_14055T0 and PITG_16073T0 and PITG_14057T0) or (PITG_03924T0) or (PITG_03922T0) or (PITG_11581T0) or (PITG_03923T0)

2. (5Z,13E)-(15S)-9alpha,11alpha-Epidioxy-15-hydroxyprosta-5,13-
   prostaglandin H2 => prostaglandin D2  (cytosol)
   Genes: (PITG_03226T0 and PITG_03229T0 and PITG_03228T0) or (PITG_05582T0 and PITG_05581T0 and PITG_05577T0 and PITG_05580T0 and PITG_22257T0 and PITG_09238T0 and PITG_05583T0) or (PITG_05576T0)

3. (5Z,13E)-(15S)-9alpha,11alpha-Epidioxy-15-hydroxyprosta-5,13-
   prostaglandin H2 => prostaglandin E2  (cytosol)
   Genes: (PITG_11458T0) or (PITG_19008T0) or (PITG_12528T0)

Subsystem: C20 prostanoid biosynthesis